Path2Models BMID000000141963: Tropane, piperidine and pyridine alkaloid biosynthesis
Organism: Aciduliprofundum boonei (strain DSM 19572 / T469)
5 reactions and 4 genes.
The model assigns no subsystems; reactions are grouped by the KEGG pathway of their KEGG reaction, so a group may be only a fragment of its pathway. Arrows are two-way because the pipeline did not curate directions.

reaction | equation | compartment | EC | gene rule | PMID
MNXR3346_i: L-lysine carboxy-lyase (cadaverine-forming) | H(+) + L-lysinium(1+) <-> CO(2) + cadaverine | intracellular | 4.1.1.18 | ABOO_RS00610 | -
MNXR32168_i: L-Phenylalanine:2-oxoglutarate aminotransferase | 2-oxoglutarate + L-phenylalanine <-> keto-phenylpyruvate + L-glutamate | intracellular | 2.6.1.1, 2.6.1.24, 2.6.1.42, 2.6.1.5, 2.6.1.57, 2.6.1.58, 2.6.1.60, 2.6.1.7, 2.6.1.9 | ABOO_RS02150 or ABOO_RS02940 | -
MNXR8072_i: L-phenylalanine:pyruvate aminotransferase | pyruvate + L-phenylalanine <-> keto-phenylpyruvate + L-alanine zwitterion | intracellular | 2.6.1.58 | ABOO_RS02150 or ABOO_RS02940 | -
MNXR7284_i: L-Lysine:NAD+ 6-oxidoreductase (deaminating) | H2O + L-lysinium(1+) + NAD(+) <-> H(+) + NADH(2-) + NH4(+) + allysine zwitterion | intracellular | 1.4.1.18 | lat | -
MNXR317_i: (S)-2-Amino-6-oxohexanoate hydro-lyase (spontaneous) | H(+) + H2O + L-1-piperideine-6-carboxylate <-> allysine zwitterion | intracellular | 1.4.1.18 | - | -